One subsystem of ecModel_batch (SysBioChalmers/EnzymeConstrained_humanModels), a genome-scale metabolic model of Homo sapiens: 137 reactions and 18 genes.

1. (No1)
   prostaglandin H2 [endoplasmic reticulum] + 0.00011338 prot_Q16647 [extracellular] -> prostaglandin I2 [endoplasmic reticulum]
   Genes: PTGIS

2. HMR 1332
   H2O + prostaglandin J2 -> prostaglandin D2  (cytosol)

3. (reversible)
   prostaglandin D2 -> H2O + prostaglandin J2  (cytosol)

4. (reversible)
   prostaglandin J2 -> 15-deoxy-prostaglandin J2 + H2O  (cytosol)

5. HMR_1375
   15-deoxy-prostaglandin J2 + H2O -> prostaglandin J2  (cytosol)

6. (arm)
   GSH + prostaglandin J2 -> pmet_HMR_1367  (cytosol)
   Genes: GSTP1 or GSTZ1 or GSTM3 or MGST3 or PTGES or GSTO1 or GSTM4 or AKR1C3 or GSTK1

7. (No1)
   2.0276e-07 prot_P09211 [extracellular] + pmet_HMR_1367 [cytosol] -> S-(PGJ2)-glutathione [cytosol]
   Genes: GSTP1

8. (reversible) (arm)
   S-(PGJ2)-glutathione -> pmet_HMR_1367_REV  (cytosol)
   Genes: GSTP1 or GSTZ1 or GSTM3 or MGST3 or PTGES or GSTO1 or GSTM4 or AKR1C3 or GSTK1

9. (reversible) (No1)
   2.8935e-08 prot_P09211 [extracellular] + pmet_HMR_1367_REV [cytosol] -> GSH [cytosol] + prostaglandin J2 [cytosol]
   Genes: GSTP1

10. (arm)
   GSH + prostaglandin A2 -> pmet_HMR_1370  (cytosol)
   Genes: GSTP1 or GSTZ1 or GSTM3 or MGST3 or PTGES or GSTO1 or GSTM4 or GSTK1

11. (No1)
   2.0276e-07 prot_P09211 [extracellular] + pmet_HMR_1370 [cytosol] -> S-(PGA2)-glutathione [cytosol]
   Genes: GSTP1

12. (reversible) (arm)
   S-(PGA2)-glutathione -> pmet_HMR_1370_REV  (cytosol)
   Genes: GSTP1 or GSTZ1 or GSTM3 or MGST3 or PTGES or GSTO1 or GSTM4 or GSTK1

13. (reversible) (No1)
   2.8935e-08 prot_P09211 [extracellular] + pmet_HMR_1370_REV [cytosol] -> GSH [cytosol] + prostaglandin A2 [cytosol]
   Genes: GSTP1

14. (arm)
   delta-12-prostaglandin J2 + GSH -> pmet_HMR_1379  (cytosol)
   Genes: GSTP1 or GSTZ1 or GSTM3 or MGST3 or PTGES or GSTO1 or GSTM4 or GSTK1

15. (No1)
   2.0276e-07 prot_P09211 [extracellular] + pmet_HMR_1379 [cytosol] -> S-(9-deoxy-delta9,12-PGD2)-glutathione [cytosol]
   Genes: GSTP1

16. (No1)
   H+ [cytosol] + NADPH [cytosol] + S-(9-deoxy-delta9,12-PGD2)-glutathione [cytosol] + 0.0036075 prot_P42330 [extracellular] -> NADP+ [cytosol] + S-(11-OH-9-deoxy-delta9,12-PGD2)-glutathione [cytosol]
   Genes: AKR1C3

17. (reversible) (No1)
   NADP+ [cytosol] + S-(11-OH-9-deoxy-delta9,12-PGD2)-glutathione [cytosol] + 1.1067e-06 prot_P42330 [extracellular] -> H+ [cytosol] + NADPH [cytosol] + S-(9-deoxy-delta9,12-PGD2)-glutathione [cytosol]
   Genes: AKR1C3

18. (reversible) (arm)
   S-(9-deoxy-delta9,12-PGD2)-glutathione -> pmet_HMR_1379_REV  (cytosol)
   Genes: GSTP1 or GSTZ1 or GSTM3 or MGST3 or PTGES or GSTO1 or GSTM4 or GSTK1

19. (reversible) (No1)
   2.8935e-08 prot_P09211 [extracellular] + pmet_HMR_1379_REV [cytosol] -> delta-12-prostaglandin J2 [cytosol] + GSH [cytosol]
   Genes: GSTP1

20. (arm)
   9-deoxy-delta12-PGD2 + GSH -> pmet_HMR_1384  (cytosol)
   Genes: GSTP1 or GSTZ1 or GSTM3 or MGST3 or PTGES or GSTO1 or GSTM4 or GSTK1

21. (No1)
   2.0276e-07 prot_P09211 [extracellular] + pmet_HMR_1384 [cytosol] -> S-(9-deoxy-delta12-PGD2)-glutathione [cytosol]
   Genes: GSTP1

22. (No1)
   H+ [cytosol] + NADPH [cytosol] + S-(9-deoxy-delta12-PGD2)-glutathione [cytosol] + 0.0036075 prot_P42330 [extracellular] -> NADP+ [cytosol] + S-(11-hydroxy-9-deoxy-delta12-PGD2)-glutathione [cytosol]
   Genes: AKR1C3

23. (reversible) (No1)
   NADP+ [cytosol] + S-(11-hydroxy-9-deoxy-delta12-PGD2)-glutathione [cytosol] + 1.1067e-06 prot_P42330 [extracellular] -> H+ [cytosol] + NADPH [cytosol] + S-(9-deoxy-delta12-PGD2)-glutathione [cytosol]
   Genes: AKR1C3

24. (reversible) (arm)
   S-(9-deoxy-delta12-PGD2)-glutathione -> pmet_HMR_1384_REV  (cytosol)
   Genes: GSTP1 or GSTZ1 or GSTM3 or MGST3 or PTGES or GSTO1 or GSTM4 or GSTK1

25. (reversible) (No1)
   2.8935e-08 prot_P09211 [extracellular] + pmet_HMR_1384_REV [cytosol] -> 9-deoxy-delta12-PGD2 [cytosol] + GSH [cytosol]
   Genes: GSTP1

26. (arm)
   GSH + prostaglandin A1 -> pmet_HMR_1398  (cytosol)
   Genes: GSTP1 or GSTZ1 or GSTM3 or MGST3 or PTGES or GSTO1 or GSTM4 or GSTK1

27. (No1)
   2.0276e-07 prot_P09211 [extracellular] + pmet_HMR_1398 [cytosol] -> S-(PGA1)-glutathione [cytosol]
   Genes: GSTP1

28. (reversible) (arm)
   S-(PGA1)-glutathione -> pmet_HMR_1398_REV  (cytosol)
   Genes: GSTP1 or GSTZ1 or GSTM3 or MGST3 or PTGES or GSTO1 or GSTM4 or GSTK1

29. (reversible) (No1)
   2.8935e-08 prot_P09211 [extracellular] + pmet_HMR_1398_REV [cytosol] -> GSH [cytosol] + prostaglandin A1 [cytosol]
   Genes: GSTP1

30. (arm)
   H2O + prostaglandin A1 -> pmet_HMR_1395  (cytosol)
   Genes: RPP14 or SCARF2

31. (No1)
   0.00021368 prot_O95059 [extracellular] + pmet_HMR_1395 [cytosol] -> prostaglandin E1 [cytosol]
   Genes: RPP14

32. (arm)
   prostaglandin E1 -> pmet_HMR_1394  (cytosol)
   Genes: PTGES3 or PTGES2 or PTGES

33. (No1)
   3.7037e-06 prot_Q15185 [extracellular] + pmet_HMR_1394 [cytosol] -> prostaglandin H1 [cytosol]
   Genes: PTGES3

34. (reversible) (arm)
   prostaglandin H1 -> pmet_HMR_1394_REV  (cytosol)
   Genes: PTGES3 or PTGES2 or PTGES

35. (reversible) (No1)
   3.7037e-06 prot_Q15185 [extracellular] + pmet_HMR_1394_REV [cytosol] -> prostaglandin E1 [cytosol]
   Genes: PTGES3

36. (reversible) (arm)
   prostaglandin E1 -> pmet_HMR_1395_REV  (cytosol)
   Genes: RPP14 or SCARF2

37. (reversible) (No1)
   0.00021368 prot_O95059 [extracellular] + pmet_HMR_1395_REV [cytosol] -> H2O [cytosol] + prostaglandin A1 [cytosol]
   Genes: RPP14

38. (reversible) (No2)
   0.00021368 prot_Q96GP6 [extracellular] + pmet_HMR_1395_REV [cytosol] -> H2O [cytosol] + prostaglandin A1 [cytosol]
   Genes: SCARF2

39. (reversible) (No2)
   3.7037e-06 prot_Q9H7Z7 [extracellular] + pmet_HMR_1394_REV [cytosol] -> prostaglandin E1 [cytosol]
   Genes: PTGES2

40. (reversible) (No3)
   3.7037e-06 prot_O14684 [extracellular] + pmet_HMR_1394_REV [cytosol] -> prostaglandin E1 [cytosol]
   Genes: PTGES

41. (No2)
   3.7037e-06 prot_Q9H7Z7 [extracellular] + pmet_HMR_1394 [cytosol] -> prostaglandin H1 [cytosol]
   Genes: PTGES2

42. (No3)
   3.7037e-06 prot_O14684 [extracellular] + pmet_HMR_1394 [cytosol] -> prostaglandin H1 [cytosol]
   Genes: PTGES

43. (No2)
   0.00021368 prot_Q96GP6 [extracellular] + pmet_HMR_1395 [cytosol] -> prostaglandin E1 [cytosol]
   Genes: SCARF2

44. (reversible) (No2)
   2.8935e-08 prot_O43708 [extracellular] + pmet_HMR_1398_REV [cytosol] -> GSH [cytosol] + prostaglandin A1 [cytosol]
   Genes: GSTZ1

45. (reversible) (No3)
   2.8935e-08 prot_P21266 [extracellular] + pmet_HMR_1398_REV [cytosol] -> GSH [cytosol] + prostaglandin A1 [cytosol]
   Genes: GSTM3

46. (reversible) (No4)
   2.8935e-08 prot_O14880 [extracellular] + pmet_HMR_1398_REV [cytosol] -> GSH [cytosol] + prostaglandin A1 [cytosol]
   Genes: MGST3

47. (reversible) (No5)
   3.7037e-06 prot_O14684 [extracellular] + pmet_HMR_1398_REV [cytosol] -> GSH [cytosol] + prostaglandin A1 [cytosol]
   Genes: PTGES

48. (reversible) (No6)
   2.8935e-08 prot_P78417 [extracellular] + pmet_HMR_1398_REV [cytosol] -> GSH [cytosol] + prostaglandin A1 [cytosol]
   Genes: GSTO1

49. (reversible) (No7)
   2.8935e-08 prot_Q03013 [extracellular] + pmet_HMR_1398_REV [cytosol] -> GSH [cytosol] + prostaglandin A1 [cytosol]
   Genes: GSTM4

50. (reversible) (No8)
   2.8935e-08 prot_Q9Y2Q3 [extracellular] + pmet_HMR_1398_REV [cytosol] -> GSH [cytosol] + prostaglandin A1 [cytosol]
   Genes: GSTK1

51. (No2)
   2.0276e-07 prot_O43708 [extracellular] + pmet_HMR_1398 [cytosol] -> S-(PGA1)-glutathione [cytosol]
   Genes: GSTZ1

52. (No3)
   2.0276e-07 prot_P21266 [extracellular] + pmet_HMR_1398 [cytosol] -> S-(PGA1)-glutathione [cytosol]
   Genes: GSTM3

53. (No4)
   2.0276e-07 prot_O14880 [extracellular] + pmet_HMR_1398 [cytosol] -> S-(PGA1)-glutathione [cytosol]
   Genes: MGST3

54. (No5)
   3.7037e-06 prot_O14684 [extracellular] + pmet_HMR_1398 [cytosol] -> S-(PGA1)-glutathione [cytosol]
   Genes: PTGES

55. (No6)
   2.0276e-07 prot_P78417 [extracellular] + pmet_HMR_1398 [cytosol] -> S-(PGA1)-glutathione [cytosol]
   Genes: GSTO1

56. (No7)
   2.0276e-07 prot_Q03013 [extracellular] + pmet_HMR_1398 [cytosol] -> S-(PGA1)-glutathione [cytosol]
   Genes: GSTM4

57. (No8)
   2.0276e-07 prot_Q9Y2Q3 [extracellular] + pmet_HMR_1398 [cytosol] -> S-(PGA1)-glutathione [cytosol]
   Genes: GSTK1

58. (reversible) (No2)
   2.8935e-08 prot_O43708 [extracellular] + pmet_HMR_1384_REV [cytosol] -> 9-deoxy-delta12-PGD2 [cytosol] + GSH [cytosol]
   Genes: GSTZ1

59. (reversible) (No3)
   2.8935e-08 prot_P21266 [extracellular] + pmet_HMR_1384_REV [cytosol] -> 9-deoxy-delta12-PGD2 [cytosol] + GSH [cytosol]
   Genes: GSTM3

60. (reversible) (No4)
   2.8935e-08 prot_O14880 [extracellular] + pmet_HMR_1384_REV [cytosol] -> 9-deoxy-delta12-PGD2 [cytosol] + GSH [cytosol]
   Genes: MGST3

61. (reversible) (No5)
   3.7037e-06 prot_O14684 [extracellular] + pmet_HMR_1384_REV [cytosol] -> 9-deoxy-delta12-PGD2 [cytosol] + GSH [cytosol]
   Genes: PTGES

62. (reversible) (No6)
   2.8935e-08 prot_P78417 [extracellular] + pmet_HMR_1384_REV [cytosol] -> 9-deoxy-delta12-PGD2 [cytosol] + GSH [cytosol]
   Genes: GSTO1

63. (reversible) (No7)
   2.8935e-08 prot_Q03013 [extracellular] + pmet_HMR_1384_REV [cytosol] -> 9-deoxy-delta12-PGD2 [cytosol] + GSH [cytosol]
   Genes: GSTM4

64. (reversible) (No8)
   2.8935e-08 prot_Q9Y2Q3 [extracellular] + pmet_HMR_1384_REV [cytosol] -> 9-deoxy-delta12-PGD2 [cytosol] + GSH [cytosol]
   Genes: GSTK1

65. (No2)
   2.0276e-07 prot_O43708 [extracellular] + pmet_HMR_1384 [cytosol] -> S-(9-deoxy-delta12-PGD2)-glutathione [cytosol]
   Genes: GSTZ1

66. (No3)
   2.0276e-07 prot_P21266 [extracellular] + pmet_HMR_1384 [cytosol] -> S-(9-deoxy-delta12-PGD2)-glutathione [cytosol]
   Genes: GSTM3

67. (No4)
   2.0276e-07 prot_O14880 [extracellular] + pmet_HMR_1384 [cytosol] -> S-(9-deoxy-delta12-PGD2)-glutathione [cytosol]
   Genes: MGST3

68. (No5)
   3.7037e-06 prot_O14684 [extracellular] + pmet_HMR_1384 [cytosol] -> S-(9-deoxy-delta12-PGD2)-glutathione [cytosol]
   Genes: PTGES

69. (No6)
   2.0276e-07 prot_P78417 [extracellular] + pmet_HMR_1384 [cytosol] -> S-(9-deoxy-delta12-PGD2)-glutathione [cytosol]
   Genes: GSTO1

70. (No7)
   2.0276e-07 prot_Q03013 [extracellular] + pmet_HMR_1384 [cytosol] -> S-(9-deoxy-delta12-PGD2)-glutathione [cytosol]
   Genes: GSTM4

71. (No8)
   2.0276e-07 prot_Q9Y2Q3 [extracellular] + pmet_HMR_1384 [cytosol] -> S-(9-deoxy-delta12-PGD2)-glutathione [cytosol]
   Genes: GSTK1

72. (reversible) (No2)
   2.8935e-08 prot_O43708 [extracellular] + pmet_HMR_1379_REV [cytosol] -> delta-12-prostaglandin J2 [cytosol] + GSH [cytosol]
   Genes: GSTZ1

73. (reversible) (No3)
   2.8935e-08 prot_P21266 [extracellular] + pmet_HMR_1379_REV [cytosol] -> delta-12-prostaglandin J2 [cytosol] + GSH [cytosol]
   Genes: GSTM3

74. (reversible) (No4)
   2.8935e-08 prot_O14880 [extracellular] + pmet_HMR_1379_REV [cytosol] -> delta-12-prostaglandin J2 [cytosol] + GSH [cytosol]
   Genes: MGST3

75. (reversible) (No5)
   3.7037e-06 prot_O14684 [extracellular] + pmet_HMR_1379_REV [cytosol] -> delta-12-prostaglandin J2 [cytosol] + GSH [cytosol]
   Genes: PTGES

76. (reversible) (No6)
   2.8935e-08 prot_P78417 [extracellular] + pmet_HMR_1379_REV [cytosol] -> delta-12-prostaglandin J2 [cytosol] + GSH [cytosol]
   Genes: GSTO1

77. (reversible) (No7)
   2.8935e-08 prot_Q03013 [extracellular] + pmet_HMR_1379_REV [cytosol] -> delta-12-prostaglandin J2 [cytosol] + GSH [cytosol]
   Genes: GSTM4

78. (reversible) (No8)
   2.8935e-08 prot_Q9Y2Q3 [extracellular] + pmet_HMR_1379_REV [cytosol] -> delta-12-prostaglandin J2 [cytosol] + GSH [cytosol]
   Genes: GSTK1

79. (No2)
   2.0276e-07 prot_O43708 [extracellular] + pmet_HMR_1379 [cytosol] -> S-(9-deoxy-delta9,12-PGD2)-glutathione [cytosol]
   Genes: GSTZ1

80. (No3)
   2.0276e-07 prot_P21266 [extracellular] + pmet_HMR_1379 [cytosol] -> S-(9-deoxy-delta9,12-PGD2)-glutathione [cytosol]
   Genes: GSTM3

81. (No4)
   2.0276e-07 prot_O14880 [extracellular] + pmet_HMR_1379 [cytosol] -> S-(9-deoxy-delta9,12-PGD2)-glutathione [cytosol]
   Genes: MGST3

82. (No5)
   3.7037e-06 prot_O14684 [extracellular] + pmet_HMR_1379 [cytosol] -> S-(9-deoxy-delta9,12-PGD2)-glutathione [cytosol]
   Genes: PTGES

83. (No6)
   2.0276e-07 prot_P78417 [extracellular] + pmet_HMR_1379 [cytosol] -> S-(9-deoxy-delta9,12-PGD2)-glutathione [cytosol]
   Genes: GSTO1

84. (No7)
   2.0276e-07 prot_Q03013 [extracellular] + pmet_HMR_1379 [cytosol] -> S-(9-deoxy-delta9,12-PGD2)-glutathione [cytosol]
   Genes: GSTM4

85. (No8)
   2.0276e-07 prot_Q9Y2Q3 [extracellular] + pmet_HMR_1379 [cytosol] -> S-(9-deoxy-delta9,12-PGD2)-glutathione [cytosol]
   Genes: GSTK1

86. (arm)
   H2O + prostaglandin A2 -> pmet_HMR_1321  (cytosol)
   Genes: RPP14 or SCARF2

87. (No1)
   pmet_HMR_1321 [cytosol] + 0.00021368 prot_O95059 [extracellular] -> prostaglandin E2 [cytosol]
   Genes: RPP14

88. (reversible) (arm)
   prostaglandin E2 -> pmet_HMR_1321_REV  (cytosol)
   Genes: RPP14 or SCARF2

89. (reversible) (No1)
   0.00021368 prot_O95059 [extracellular] + pmet_HMR_1321_REV [cytosol] -> H2O [cytosol] + prostaglandin A2 [cytosol]
   Genes: RPP14

90. (reversible) (No2)
   0.00021368 prot_Q96GP6 [extracellular] + pmet_HMR_1321_REV [cytosol] -> H2O [cytosol] + prostaglandin A2 [cytosol]
   Genes: SCARF2

91. (No2)
   pmet_HMR_1321 [cytosol] + 0.00021368 prot_Q96GP6 [extracellular] -> prostaglandin E2 [cytosol]
   Genes: SCARF2

92. (reversible) (No2)
   2.8935e-08 prot_O43708 [extracellular] + pmet_HMR_1370_REV [cytosol] -> GSH [cytosol] + prostaglandin A2 [cytosol]
   Genes: GSTZ1

93. (reversible) (No3)
   2.8935e-08 prot_P21266 [extracellular] + pmet_HMR_1370_REV [cytosol] -> GSH [cytosol] + prostaglandin A2 [cytosol]
   Genes: GSTM3

94. (reversible) (No4)
   2.8935e-08 prot_O14880 [extracellular] + pmet_HMR_1370_REV [cytosol] -> GSH [cytosol] + prostaglandin A2 [cytosol]
   Genes: MGST3

95. (reversible) (No5)
   3.7037e-06 prot_O14684 [extracellular] + pmet_HMR_1370_REV [cytosol] -> GSH [cytosol] + prostaglandin A2 [cytosol]
   Genes: PTGES

96. (reversible) (No6)
   2.8935e-08 prot_P78417 [extracellular] + pmet_HMR_1370_REV [cytosol] -> GSH [cytosol] + prostaglandin A2 [cytosol]
   Genes: GSTO1

97. (reversible) (No7)
   2.8935e-08 prot_Q03013 [extracellular] + pmet_HMR_1370_REV [cytosol] -> GSH [cytosol] + prostaglandin A2 [cytosol]
   Genes: GSTM4

98. (reversible) (No8)
   2.8935e-08 prot_Q9Y2Q3 [extracellular] + pmet_HMR_1370_REV [cytosol] -> GSH [cytosol] + prostaglandin A2 [cytosol]
   Genes: GSTK1

99. (No2)
   2.0276e-07 prot_O43708 [extracellular] + pmet_HMR_1370 [cytosol] -> S-(PGA2)-glutathione [cytosol]
   Genes: GSTZ1

100. (No3)
   2.0276e-07 prot_P21266 [extracellular] + pmet_HMR_1370 [cytosol] -> S-(PGA2)-glutathione [cytosol]
   Genes: GSTM3

101. (No4)
   2.0276e-07 prot_O14880 [extracellular] + pmet_HMR_1370 [cytosol] -> S-(PGA2)-glutathione [cytosol]
   Genes: MGST3

102. (No5)
   3.7037e-06 prot_O14684 [extracellular] + pmet_HMR_1370 [cytosol] -> S-(PGA2)-glutathione [cytosol]
   Genes: PTGES

103. (No6)
   2.0276e-07 prot_P78417 [extracellular] + pmet_HMR_1370 [cytosol] -> S-(PGA2)-glutathione [cytosol]
   Genes: GSTO1

104. (No7)
   2.0276e-07 prot_Q03013 [extracellular] + pmet_HMR_1370 [cytosol] -> S-(PGA2)-glutathione [cytosol]
   Genes: GSTM4

105. (No8)
   2.0276e-07 prot_Q9Y2Q3 [extracellular] + pmet_HMR_1370 [cytosol] -> S-(PGA2)-glutathione [cytosol]
   Genes: GSTK1

106. (reversible) (No2)
   2.8935e-08 prot_O43708 [extracellular] + pmet_HMR_1367_REV [cytosol] -> GSH [cytosol] + prostaglandin J2 [cytosol]
   Genes: GSTZ1

107. (reversible) (No3)
   2.8935e-08 prot_P21266 [extracellular] + pmet_HMR_1367_REV [cytosol] -> GSH [cytosol] + prostaglandin J2 [cytosol]
   Genes: GSTM3

108. (reversible) (No4)
   2.8935e-08 prot_O14880 [extracellular] + pmet_HMR_1367_REV [cytosol] -> GSH [cytosol] + prostaglandin J2 [cytosol]
   Genes: MGST3

109. (reversible) (No5)
   3.7037e-06 prot_O14684 [extracellular] + pmet_HMR_1367_REV [cytosol] -> GSH [cytosol] + prostaglandin J2 [cytosol]
   Genes: PTGES

110. (reversible) (No6)
   2.8935e-08 prot_P78417 [extracellular] + pmet_HMR_1367_REV [cytosol] -> GSH [cytosol] + prostaglandin J2 [cytosol]
   Genes: GSTO1

111. (reversible) (No7)
   2.8935e-08 prot_Q03013 [extracellular] + pmet_HMR_1367_REV [cytosol] -> GSH [cytosol] + prostaglandin J2 [cytosol]
   Genes: GSTM4

112. (reversible) (No8)
   3.858e-09 prot_P42330 [extracellular] + pmet_HMR_1367_REV [cytosol] -> GSH [cytosol] + prostaglandin J2 [cytosol]
   Genes: AKR1C3

113. (reversible) (No9)
   2.8935e-08 prot_Q9Y2Q3 [extracellular] + pmet_HMR_1367_REV [cytosol] -> GSH [cytosol] + prostaglandin J2 [cytosol]
   Genes: GSTK1

114. (No2)
   2.0276e-07 prot_O43708 [extracellular] + pmet_HMR_1367 [cytosol] -> S-(PGJ2)-glutathione [cytosol]
   Genes: GSTZ1

115. (No3)
   2.0276e-07 prot_P21266 [extracellular] + pmet_HMR_1367 [cytosol] -> S-(PGJ2)-glutathione [cytosol]
   Genes: GSTM3

116. (No4)
   2.0276e-07 prot_O14880 [extracellular] + pmet_HMR_1367 [cytosol] -> S-(PGJ2)-glutathione [cytosol]
   Genes: MGST3

117. (No5)
   3.7037e-06 prot_O14684 [extracellular] + pmet_HMR_1367 [cytosol] -> S-(PGJ2)-glutathione [cytosol]
   Genes: PTGES

118. (No6)
   2.0276e-07 prot_P78417 [extracellular] + pmet_HMR_1367 [cytosol] -> S-(PGJ2)-glutathione [cytosol]
   Genes: GSTO1

119. (No7)
   2.0276e-07 prot_Q03013 [extracellular] + pmet_HMR_1367 [cytosol] -> S-(PGJ2)-glutathione [cytosol]
   Genes: GSTM4

120. (No8)
   0.00019841 prot_P42330 [extracellular] + pmet_HMR_1367 [cytosol] -> S-(PGJ2)-glutathione [cytosol]
   Genes: AKR1C3

121. (No9)
   2.0276e-07 prot_Q9Y2Q3 [extracellular] + pmet_HMR_1367 [cytosol] -> S-(PGJ2)-glutathione [cytosol]
   Genes: GSTK1

122. (No1)
   H+ [cytosol] + NADPH [cytosol] + prostaglandin D2 [cytosol] + 0.0036075 prot_P42330 [extracellular] -> NADP+ [cytosol] + prostaglandin F2alpha [cytosol]
   Genes: AKR1C3

123. (No1)
   NAD+ [cytosol] + prostaglandin F2alpha [cytosol] + 1.5288e-07 prot_P42330 [extracellular] -> H+ [cytosol] + NADH [cytosol] + prostaglandin H2 [cytosol]
   Genes: AKR1C3

124. (arm)
   prostaglandin H2 -> pmet_HMR_1312  (cytosol)
   Genes: PTGES3 or PTGES2 or PTGES

125. (No1)
   5.5556e-06 prot_Q15185 [extracellular] + pmet_HMR_1312 [cytosol] -> prostaglandin E2 [cytosol]
   Genes: PTGES3

126. (No2)
   5.5556e-06 prot_Q9H7Z7 [extracellular] + pmet_HMR_1312 [cytosol] -> prostaglandin E2 [cytosol]
   Genes: PTGES2

127. (No3)
   5.5556e-06 prot_O14684 [extracellular] + pmet_HMR_1312 [cytosol] -> prostaglandin E2 [cytosol]
   Genes: PTGES

128. (No1)
   NADP+ [cytosol] + prostaglandin F2alpha [cytosol] + 1.1067e-06 prot_P42330 [extracellular] -> H+ [cytosol] + NADPH [cytosol] + prostaglandin H2 [cytosol]
   Genes: AKR1C3

129. (arm)
   NADP+ + prostaglandin F2alpha -> pmet_HMR_1327  (cytosol)
   Genes: DHRS4 or CBR1 or CBR3 or AKR1C3

130. (No1)
   1.1431e-06 prot_Q9BTZ2 [extracellular] + pmet_HMR_1327 [cytosol] -> H+ [cytosol] + NADPH [cytosol] + prostaglandin E2 [cytosol]
   Genes: DHRS4

131. (No2)
   1.1431e-06 prot_P16152 [extracellular] + pmet_HMR_1327 [cytosol] -> H+ [cytosol] + NADPH [cytosol] + prostaglandin E2 [cytosol]
   Genes: CBR1

132. (No3)
   1.1431e-06 prot_O75828 [extracellular] + pmet_HMR_1327 [cytosol] -> H+ [cytosol] + NADPH [cytosol] + prostaglandin E2 [cytosol]
   Genes: CBR3

133. (No4)
   1.1067e-06 prot_P42330 [extracellular] + pmet_HMR_1327 [cytosol] -> H+ [cytosol] + NADPH [cytosol] + prostaglandin E2 [cytosol]
   Genes: AKR1C3

134. (reversible) (No1)
   NADP+ [cytosol] + prostaglandin F2alpha [cytosol] + 1.1067e-06 prot_P42330 [extracellular] -> H+ [cytosol] + NADPH [cytosol] + prostaglandin D2 [cytosol]
   Genes: AKR1C3

135. (No1)
   arachidonate [cytosol] + ethanolamine [cytosol] + 3.0864e-05 prot_O00519 [extracellular] -> anandamide [cytosol] + H2O [cytosol]
   Genes: FAAH

136. (No1)
   2-arachidonoylglycerol [cytosol] + H2O [cytosol] + 3.0864e-05 prot_O00519 [extracellular] -> arachidonate [cytosol] + glycerol [cytosol] + H+ [cytosol]
   Genes: FAAH

137. (reversible) (No1)
   arachidonate [cytosol] + glycerol [cytosol] + H+ [cytosol] + 3.0864e-05 prot_O00519 [extracellular] -> 2-arachidonoylglycerol [cytosol] + H2O [cytosol]
   Genes: FAAH

Genes: PTGIS, PTGES3, PTGES2, PTGES, RPP14, SCARF2, AKR1C3, DHRS4, CBR1, CBR3, FAAH, GSTP1, GSTZ1, GSTM3, MGST3, GSTO1, GSTM4, GSTK1

Subsystem: Prostaglandin biosynthesis